Organism: Rattus norvegicus
Category: Metabolite Pathway / Metabolic
Propagated by homology from SMP0018940

Description:
A triglyceride (TG, triacylglycerol, TAG, or triacylglyceride) is an ester derived from glycerol and three fatty acids. Triglycerides are the main constituents of body fat in humans and other animals, as well as vegetable fat. They are also present in the blood to enable the bidirectional transference of adipose fat and blood glucose from the liver, and are a major component of human skin oils. (Wikipedia) De novo biosynthesis of triglycerides is also known as the phosphatidic acid pathway, and it is mainly associated with the liver and adipose tissue. All membrane-localized enzymes are coloured dark green in the image. First, dihydroxyacetone phosphate (or glycerone phosphate) from glycolysis is used by the cytosolic enzyme glycerol-3-phosphate dehydrogenase [NAD(+)] to synthesize sn-glycerol 3-phosphate. Second, the mitochondrial outer membrane enzyme glycerol-3-phosphate acyltransferase esterifies an acyl-group to the sn-1 position of sn-glycerol 3-phosphate to form 1-acyl-sn-glycerol 3-phosphate (lysophosphatidic acid or LPA). The next three steps are localized to the endoplasmic reticulum membrane. The enzyme 1-acyl-sn-glycerol-3-phosphate acyltransferase converts LPA into phosphatidic acid (1,2-diacyl-sn-glycerol 3-phosphate) by esterifying an acyl-group to the sn-2 position of the glycerol backbone. Next, magnesium-dependent phosphatidate phosphatase catalyzes the conversion of phosphatidic acid into diacylglycerol. Last, the enzyme diacylglycerol O-acyltransferase synthesizes triacylglycerol from diacylglycerol and a fatty acyl-CoA.

Proteins:
Glycerol-3-phosphate dehydrogenase [NAD(+)], cytoplasmic (Gpd1, Q5I0F4)

Metabolites:
Coenzyme A; DG(20:0/18:0/0:0); Dihydroxyacetone phosphate; Eicosanoyl-CoA; Glycerol 3-phosphate; Hydrogen Ion; LysoPA(20:0/0:0); Meadoyl-CoA; NAD; NADH; PA(20:0/18:0); Phosphate; Stearoyl-CoA; TG(20:0/18:0/20:3(5Z,8Z,11Z)); Water

Reactions among these elements:
1. Dihydroxyacetone phosphate + NADH => Glycerol 3-phosphate + NAD; catalyst: Glycerol-3-phosphate dehydrogenase [NAD(+)], cytoplasmic
2. Eicosanoyl-CoA + Glycerol 3-phosphate => Coenzyme A + LysoPA(20:0/0:0); catalyst: Glycerol-3-phosphate acyltransferase (Gpat2)
3. LysoPA(20:0/0:0) + Stearoyl-CoA => Coenzyme A + PA(20:0/18:0); catalyst: 1-Acyl-sn-glycerol-3-phosphate acyltransferase
4. PA(20:0/18:0) + Water => DG(20:0/18:0/0:0) + Phosphate; catalyst: Phosphatidate phosphatase
5. DG(20:0/18:0/0:0) + Meadoyl-CoA => TG(20:0/18:0/20:3(5Z,8Z,11Z)) + Coenzyme A; catalyst: Diacylglycerol O-acyltransferase

References:
PMID 15057822, PMID 22673903

Pathway: De Novo Triacylglycerol Biosynthesis TG(20:0/18:0/20:3(5Z,8Z,11Z)) (SMP0168917)